Alanine, aspartate and glutamate metabolism in Pseudomonas fluorescens
Subsystem of Pseudomonas_fluorescens_SBW25_SEED_model (auz107/DS_Lab), a genome-scale metabolic model of Pseudomonas fluorescens. It holds 17 reactions and 33 genes.
The model file names no subsystems; reactions are grouped by the subsystem or pathway that their identifiers have in BiGG, VMH, KEGG or MetaCyc, so a group may be only a fragment of its pathway.

1. L-1-Pyrroline-5-carboxylate:NAD+ oxidoreductase, EC 1.5.1.12
   2 H2O + NAD + 1-Pyrroline-5-carboxylate <=> H+ + NADH + L-Glutamate  (cytosol_0)
   Genes: kb|g.392.peg.5468

2. L-Glutamate:ammonia ligase (ADP-forming), EC 6.3.1.2
   ATP + NH3 + L-Glutamate => H+ + Phosphate + L-Glutamine + ADP  (cytosol_0)
   Genes: kb|g.392.peg.1441 or kb|g.392.peg.5352

3. L-Glutamine:D-fructose-6-phosphate aminotransferase (hexose, EC 2.6.1.16
   D-fructose-6-phosphate + L-Glutamine <=> L-Glutamate + D-Glucosamine phosphate  (cytosol_0)
   Genes: kb|g.392.peg.5255

4. L-Aspartate:2-oxoglutarate aminotransferase, EC 2.6.1.1
   L-Aspartate + 2-Oxoglutarate <=> Oxaloacetate + L-Glutamate  (cytosol_0)
   Genes: kb|g.392.peg.2812 or kb|g.392.peg.4387 or kb|g.392.peg.3002 or kb|g.392.peg.1278 or kb|g.392.peg.2528 or kb|g.392.peg.1979 or kb|g.392.peg.2881 or kb|g.392.peg.3065 or kb|g.392.peg.4875 or kb|g.392.peg.1836

5. L-Glutamate:NADP+ oxidoreductase (transaminating), EC 1.4.1.13
   NADP + 2 L-Glutamate <=> H+ + 2-Oxoglutarate + L-Glutamine + NADPH  (cytosol_0)
   Genes: kb|g.392.peg.5893 and (kb|g.392.peg.1543 or kb|g.392.peg.5779)

6. L-Glutamate:NADP+ oxidoreductase (deaminating), EC 1.4.1.4
   NADP + H2O + L-Glutamate <=> H+ + NH3 + 2-Oxoglutarate + NADPH  (cytosol_0)
   Genes: kb|g.392.peg.4075

7. 4-Aminobutanoate:2-oxoglutarate aminotransferase, EC 2.6.1.19
   GABA + 2-Oxoglutarate <=> 4-Oxobutanoate + L-Glutamate  (cytosol_0)
   Genes: kb|g.392.peg.3487 or kb|g.392.peg.3279 or kb|g.392.peg.4007

8. L-Glutamate:NAD+ oxidoreductase (deaminating), EC 1.4.1.4
   H2O + NAD + L-Glutamate <=> H+ + NH3 + NADH + 2-Oxoglutarate  (cytosol_0)
   Genes: kb|g.392.peg.2170

9. Succinate-semialdehyde:NADP+ oxidoreductase, EC 1.2.1.16
   NADP + H2O + 4-Oxobutanoate => 2 H+ + Succinate + NADPH  (cytosol_0)
   Genes: kb|g.392.peg.1191

10. Succinate-semialdehyde:NAD+ oxidoreductase, EC 1.2.1.24
   H2O + 4-Oxobutanoate + NAD => 2 H+ + Succinate + NADH  (cytosol_0)
   Genes: kb|g.392.peg.3730

11. L-Glutamine amidohydrolase, EC 6.3.5.5
   H2O + L-Glutamine => NH3 + L-Glutamate  (cytosol_0)
   Genes: kb|g.392.peg.3782

12. L-aspartate:L-glutamine amido-ligase (AMP-forming), EC 6.3.5.4
   ATP + H2O + L-Aspartate + L-Glutamine => AMP + L-Asparagine + PPi + L-Glutamate  (cytosol_0)
   Genes: kb|g.392.peg.3175 or kb|g.392.peg.1807

13. L-Asparagine amidohydrolase, EC 3.5.1.38
   L-Asparagine + H2O => L-Aspartate + NH3  (cytosol_0)
   Genes: kb|g.392.peg.3221

14. L-Aspartic acid:oxygen oxidoreductase (deaminating), EC 1.4.3.16
   L-Aspartate + H2O + O2 => Oxaloacetate + NH3 + H2O2  (cytosol_0)
   Genes: kb|g.392.peg.502 or kb|g.392.peg.767

15. L-Citrulline:L-aspartate ligase (AMP-forming), EC 6.3.4.5
   ATP + L-Aspartate + Citrulline <=> AMP + L-Argininosuccinate + PPi  (cytosol_0)
   Genes: kb|g.392.peg.802

16. N-(L-Argininosuccinate) arginie-lyase, EC 4.3.2.1
   L-Argininosuccinate <=> Fumarate + L-Arginine  (cytosol_0)
   Genes: kb|g.392.peg.5790

17. L-Aspartate ammonia-lyase, EC 4.3.1.1
   L-Aspartate <=> NH3 + Fumarate  (cytosol_0)
   Genes: kb|g.392.peg.5047

Genes: kb|g.392.peg.5790, kb|g.392.peg.5468, kb|g.392.peg.1441, kb|g.392.peg.5352, kb|g.392.peg.502, kb|g.392.peg.767, kb|g.392.peg.5255, kb|g.392.peg.2812, kb|g.392.peg.4387, kb|g.392.peg.3002, kb|g.392.peg.1278, kb|g.392.peg.2528, kb|g.392.peg.1979, kb|g.392.peg.2881, kb|g.392.peg.3065, kb|g.392.peg.4875, kb|g.392.peg.1836, kb|g.392.peg.802, kb|g.392.peg.5893, kb|g.392.peg.1543, kb|g.392.peg.5779, kb|g.392.peg.4075, kb|g.392.peg.3782, kb|g.392.peg.1191, kb|g.392.peg.3487, kb|g.392.peg.3279, kb|g.392.peg.4007, kb|g.392.peg.2170, kb|g.392.peg.5047, kb|g.392.peg.3175, kb|g.392.peg.1807, kb|g.392.peg.3221, kb|g.392.peg.3730